One subsystem of Path2Models BMID000000141486, a genome-scale metabolic model of Methanothermobacter marburgensis (strain DSM 2133 / 14651 / NBRC 100331 / OCM 82 / Marburg): 1 reaction and 5 genes.
The model assigns no subsystems; reactions are grouped by the KEGG pathway of their KEGG reaction, so a group may be only a fragment of its pathway. Arrows are two-way because the pipeline did not curate directions.

- 2 H(+) + reduced ferredoxin + H2O + ATP + acetylene <-> oxidized ferredoxin + ADP + phosphate + ethene in the intracellular. reduced ferredoxin:acetylene oxidoreductase (ATP-hydrolysing) (EC 1.18.6.1), encoded by nifH or MTBMA_RS00730 or MTBMA_RS00735 or MTBMA_RS00745 or cfbC.

Subsystem: Chloroalkane and chloroalkene degradation